# Glutathione metabolism - Citrobacter sp. FDAARGOS_156
KEGG pathway cif00480
Organism: Citrobacter sp. FDAARGOS_156 (Prokaryotes > Bacteria > Enterobacteria > Citrobacter)
The steps and any description are KEGG's general ones. This genome's genes are matched to them by orthology.
Class: Metabolism > Metabolism of other amino acids

Reactions:
* 5-Oxoproline => L-Glutamate. ATP + 5-Oxoproline + 2 H2O <=> ADP + Orthophosphate + L-Glutamate (R00251, EC 3.5.2.9). Catalysed by 5-oxoprolinase (ATP-hydrolysing) subunit A: AL515_08130; 5-oxoprolinase (ATP-hydrolysing) subunit B: AL515_08120; 5-oxoprolinase (ATP-hydrolysing) subunit C: AL515_08125.
* Glutathione => Cys-Gly + L-Glutamate. Glutathione + H2O <=> Cys-Gly + L-Glutamate (R00494, EC 3.4.19.13). Catalysed by gamma-glutamyltranspeptidase / glutathione hydrolase: AL515_21860.
* Glutathione + L-Amino acid => (5-L-Glutamyl)-L-amino acid + Cys-Gly. Glutathione + L-Amino acid <=> Cys-Gly + (5-L-Glutamyl)-L-amino acid (R01262, EC 2.3.2.2). Catalysed by gamma-glutamyltranspeptidase / glutathione hydrolase: AL515_21860.
* R-S-Glutathione => R-S-Cysteinylglycine + L-Glutamate. R-S-Glutathione + H2O <=> R-S-Cysteinylglycine + L-Glutamate (R03916, EC 2.3.2.2). Catalysed by gamma-glutamyltranspeptidase / glutathione hydrolase: AL515_21860.
* Glutathione <=> Cys-Gly + 5-Oxoproline (R11861, EC 4.3.2.7). Catalysed by glutathione-specific gamma-glutamylcyclotransferase: AL515_13405.

Modules complete in this genome:
* Glutathione biosynthesis, glutamate => glutathione (M00118)
